43770.575 (emmamglass/Bacterial_Pathogens_GENRE_Database): Alanine, aspartate and glutamate metabolism
Organism: Corynebacterium striatum
20 reactions and 28 genes.
The model file names no subsystems; reactions are grouped by the subsystem or pathway that their identifiers have in BiGG, VMH, KEGG or MetaCyc, so a group may be only a fragment of its pathway.
The model names genes by KEGG entries, such as mete:tca_01749. These are probably homologs, not this organism's own genes.

reaction | equation | compartment | EC | gene rule | PMID
2-Oxosuccinamate amidohydrolase | 2-Oxosuccinamate + H2O <=> NH3 + Oxaloacetate | cytosol | 3.5.1.-, 3.5.1.3 | mete:tca_01749 or metz:METMT2_0184 | -
2-Oxoglutaramate amidohydrolase | 2-Oxoglutaramate + H2O <=> 2-Oxoglutarate + NH3 | cytosol | 3.5.1.-, 3.5.1.111, 3.5.1.3 | mete:tca_01749 or metz:METMT2_0184 | -
ALT | 2-Oxoglutarate + L-Alanine <=> Pyruvate + L-Glutamate | cytosol | 2.6.1.2 | cstr:CBE89_02275 | -
L-Alanine:NAD+ oxidoreductase (deaminating) | H2O + NAD + L-Alanine <=> NADH + NH3 + Pyruvate + H+ | cytosol | 1.4.1.1 | avc:NCTC10951_01568 | -
Gaba Transaminase | GABA + 2-Oxoglutarate <=> 4-Oxobutanoate + L-Glutamate | cytosol | 2.6.1.19 | csp:WM42_0732 | -
(S)-1-Pyrroline-5-Carboxylate:Nadp+ Oxidoreductase | 1-Pyrroline-5-carboxylate + 2 H2O + NADP <=> NADPH + L-Glutamate + H+ | cytosol | 1.5.1.12 | car:cauri_2326 | -
1-Pyrroline-5-Carboxylate Dehydrogenase | 2 H2O + NAD + 1-Pyrroline-5-carboxylate <=> NADH + L-Glutamate + H+ | cytosol | 1.5.1.12 | car:cauri_2326 | -
Glutamate Dehydrogenase 2 | H2O + NADP + L-Glutamate <=> NADPH + NH3 + 2-Oxoglutarate + H+ | cytosol | 1.4.1.3, 1.4.1.4 | cstr:CBE89_05385 or gte:GTCCBUS3UF5_16640 | -
GOGAT | NADP + 2 L-Glutamate <=> NADPH + 2-Oxoglutarate + L-Glutamine + H+ | cytosol | 1.4.1.13 | gte:GTCCBUS3UF5_16640 | -
GLUN | H2O + L-Glutamine => NH3 + L-Glutamate | cytosol | 3.5.1.2, 3.5.1.38, 6.3.5.4 | cstr:CBE89_07615 or ctc:CTC_01706 or cstr:CBE89_07620 or haxi:HAALTHF_04080n or cstr:CBE89_03530 | -
Glucosamine--Fructose-6-Phosphate Aminotransferase (Isomerizing) | L-Glutamine + D-fructose-6-phosphate <=> L-Glutamate + D-Glucosamine phosphate | cytosol | 2.6.1.16 | cstr:CBE89_11390 | -
Glutamate-Ammonia Ligase | ATP + NH3 + L-Glutamate => ADP + Phosphate + L-Glutamine + H+ | cytosol | 6.3.1.2 | cstr:CBE89_04750 or cstr:CBE89_04860 | -
AS | H2O + ATP + L-Aspartate + L-Glutamine => L-Asparagine + PPi + AMP + L-Glutamate + 2 H+ | cytosol | 6.3.5.4 | cstr:CBE89_04940 | -
ASNN | H2O + L-Asparagine => NH3 + L-Aspartate | cytosol | 3.5.1.1, 3.5.1.38 | cstr:CBE89_05165 | -
L-ASPARTATE-OXIDASE-RXN | H2O + O2 + L-Aspartate => NH3 + H2O2 + Oxaloacetate | cytosol | 1.4.3.16, 1.4.3.2 | cvt:B843_06235 | -
L-Aspartate ammonia-lyase | L-Aspartate <=> NH3 + Fumarate | cytosol | 3.5.1.38, 4.3.1.1 | cstr:CBE89_07235 | -
2-(Nomega-L-arginino)succinate arginine-lyase (fumarate-forming) | L-Argininosuccinate <=> Fumarate + L-Arginine | cytosol | 4.3.2.1 | cstr:CBE89_06865 or sxi:SXIM_52650 | -
ARGSS | ATP + L-Aspartate + Citrulline => PPi + AMP + 2 H+ + L-Argininosuccinate | cytosol | 6.3.4.5 | csp:WM42_0005 | -
Succinate-Semialdehyde Dehydrogenase (Nad(P)+) | H2O + NADP + 4-Oxobutanoate <=> NADPH + Succinate + 2 H+ | cytosol | 1.2.1.16, 1.2.1.79 | csp:WM42_1483 or cmin:NCTC10288_01890 or csp:WM42_1238 or csp:WM42_0425 or csp:WM42_0725 | -
Succinate-semialdehyde dehydrogenase | H2O + NAD + 4-Oxobutanoate <=> NADH + Succinate + 2 H+ | cytosol | 1.2.1.16, 1.2.1.24 | csp:WM42_1483 or cmin:NCTC10288_01890 or csp:WM42_1238 or csp:WM42_0425 or csp:WM42_0725 | -

Genes: mete:tca_01749, metz:METMT2_0184, cstr:CBE89_02275, cvt:B843_06235, csp:WM42_0732, cstr:CBE89_06865, sxi:SXIM_52650, cstr:CBE89_07615, ctc:CTC_01706, cstr:CBE89_07620, haxi:HAALTHF_04080n, cstr:CBE89_03530, car:cauri_2326, cstr:CBE89_05385, gte:GTCCBUS3UF5_16640, csp:WM42_1483, cmin:NCTC10288_01890, csp:WM42_1238, csp:WM42_0425, csp:WM42_0725, cstr:CBE89_11390, cstr:CBE89_04750, cstr:CBE89_04860, cstr:CBE89_04940, cstr:CBE89_07235, csp:WM42_0005, avc:NCTC10951_01568, cstr:CBE89_05165